Carbon fixation in photosynthetic organisms in Methylocystis parvus
Subsystem of Methylocystis_parvus (xinlia/BuildGEM), a genome-scale metabolic model of Methylocystis parvus. It holds 3 reactions and 3 genes.
The model file names no subsystems; reactions are grouped by the subsystem or pathway that their identifiers have in BiGG, VMH, KEGG or MetaCyc, so a group may be only a fragment of its pathway.

1. ATP:D-ribulose-5-phosphate 1-phosphotransferase, EC 2.7.1.19
   ATP + D-Ribulose5-phosphate <=> ADP + H+ + D-Ribulose 1,5-bisphosphate  (cytosol_0)
   Genes: 6666666.378008.peg.4545

2. Sedoheptulose 1,7-bisphosphate D-glyceraldehyde-3-phosphate-lyase, EC 4.1.2.-, 4.1.2.13
   Sedoheptulose 1,7-bisphosphate <=> Glycerone-phosphate + D-Erythrose4-phosphate  (cytosol_0)
   Genes: 6666666.378008.peg.4542

3. D Fructose 6 phosphate D glyceraldehyde 3 phosphate glycolaldehyde transferase, EC 2.2.1.1
   D-fructose-6-phosphate + Glyceraldehyde3-phosphate <=> D-Xylulose5-phosphate + D-Erythrose4-phosphate  (cytosol_0)
   Genes: 6666666.378008.peg.4544

Genes: 6666666.378008.peg.4545, 6666666.378008.peg.4542, 6666666.378008.peg.4544